One subsystem of KBase model GCF_000007825.1, a genome-scale metabolic model of Bacillus cereus ATCC 14579: 10 reactions and 10 genes.
The model file names no subsystems; reactions are grouped by the subsystem or pathway that their identifiers have in BiGG, VMH, KEGG or MetaCyc, so a group may be only a fragment of its pathway.

1. 1-Deoxy-D-xylulose-5-phosphate isomeroreductase, EC 1.1.1.267
   NADP + 2-C-methyl-D-erythritol4-phosphate ⇌ NADPH + H+ + 1-deoxy-D-xylulose5-phosphate  (cytosol)
   Genes: BC3819 and BC3341

2. Isopentenyl-diphosphate delta3-delta2-isomerase, EC 5.3.3.2
   Isopentenyldiphosphate ⇌ DMAPP  (cytosol)
   Genes: BC1499

3. Dimethylallyl-diphosphate:isopentenyl-diphosphate, EC 2.5.1.1
   Isopentenyldiphosphate + DMAPP → PPi + H+ + Geranyldiphosphate  (cytosol)
   Genes: BC4177

4. Geranyl-diphosphate:isopentenyl-diphosphate geranyltrans-transferase, EC 2.5.1.10
   Isopentenyldiphosphate + Geranyldiphosphate → PPi + H+ + Farnesyldiphosphate  (cytosol)
   Genes: BC4177

5. trans,trans-Farnesyl-diphosphate:isopentenyl-diphosphate farnesyltranstransferase, EC 2.5.1.29
   Isopentenyldiphosphate + Farnesyldiphosphate → PPi + H+ + Geranylgeranyl diphosphate  (cytosol)
   Genes: BC1514 or BC1512

6. Undecaprenyl diphosphate synthase, EC 2.5.1.31
   8 Isopentenyldiphosphate + Farnesyldiphosphate ⇌ 8 PPi + 8 H+ + Bactoprenyl diphosphate  (cytosol)
   Genes: BC3821

7. CTP: 2-C-Methyl-D-erythritol 4-phosphate cytidylyltransferase, EC 2.7.7.60
   CTP + 2-C-methyl-D-erythritol4-phosphate ⇌ PPi + 4--cytidine5-diphospho-2-C-methyl-D-erythritol  (cytosol)
   Genes: BC0106

8. ATP:4-(Cytidine 5'-diphospho)-2-C-methyl-D-erythritol 2-phosphotransferase, EC 2.7.1.148
   ATP + 4--cytidine5-diphospho-2-C-methyl-D-erythritol ⇌ ADP + H+ + 2-phospho-4--cytidine5-diphospho-2-C-methyl-D-erythritol  (cytosol)
   Genes: BC0050

9. 2-Phospho-4-(cytidine 5'-diphospho)-2-C-methyl-D-erythritol CMP-lyase (cyclizing), EC 4.6.1.12
   2-phospho-4--cytidine5-diphospho-2-C-methyl-D-erythritol ⇌ CMP + 2-C-methyl-D-erythritol2-4-cyclodiphosphate  (cytosol)
   Genes: BC0107

10. dimethyallyl diphosphate:NADP+ oxidoreductase, EC 1.17.1.2
   NADPH + H+ + 1-Hydroxy-2-methyl-2-butenyl 4-diphosphate → H2O + NADP + DMAPP  (cytosol)

Genes: BC1514, BC1512, BC3819, BC3341, BC1499, BC0107, BC0050, BC0106, BC4177, BC3821

Subsystem: Terpenoid backbone biosynthesis